Microbial metabolism in diverse environments - Methanosarcina mazei Tuc01 (part 1 of 2)
KEGG pathway mmaz01120
Organism: Methanosarcina mazei Tuc01 (Prokaryotes > Archaea > Methanobacteriota > Methanosarcina)
Projected from a reference pathway through KEGG orthologs, so not all of it need apply to this organism.
Only part of this genome's gene assignments is listed here.
Class: Pathway map

## 2-Oxocarboxylic acid chain extension, 2-oxoglutarate => 2-oxoadipate => 2-oxopimelate => 2-oxosuberate (module M00608, complete in this genome)
Step 1: 2-Oxoglutarate + Acetyl-CoA <=> (R)-2-Hydroxybutane-1,2,4-tricarboxylate. Acetyl-CoA + H2O + 2-Oxoglutarate <=> (R)-2-Hydroxybutane-1,2,4-tricarboxylate + CoA (R00271, EC 2.3.3.14). Catalysed by methanogen homocitrate synthase: MmTuc01_2834.
Step 2: (R)-2-Hydroxybutane-1,2,4-tricarboxylate <=> (Z)-But-1-ene-1,2,4-tricarboxylate. (R)-2-Hydroxybutane-1,2,4-tricarboxylate <=> (Z)-But-1-ene-1,2,4-tricarboxylate + H2O (R03444, EC 4.2.1.114). Catalysed by methanogen homoaconitase large subunit: MmTuc01_0417; methanogen homoaconitase small subunit: MmTuc01_0660.
Step 3: (Z)-But-1-ene-1,2,4-tricarboxylate <=> Homoisocitrate. Homoisocitrate <=> (Z)-But-1-ene-1,2,4-tricarboxylate + H2O (R04371, EC 4.2.1.114). Catalysed by methanogen homoaconitase large subunit: MmTuc01_0417; methanogen homoaconitase small subunit: MmTuc01_0660.
  Alternative to steps 2-3: (R)-2-Hydroxybutane-1,2,4-tricarboxylate <=> Homoisocitrate (R09720, EC 4.2.1.114). Catalysed by methanogen homoaconitase large subunit: MmTuc01_0417; methanogen homoaconitase small subunit: MmTuc01_0660.
Step 4: Homoisocitrate <=> 2-Oxoadipate. Homoisocitrate + NAD+ <=> 2-Oxoadipate + CO2 + NADH + H+ (R01934, EC 1.1.1.87). Catalysed by methanogen homoisocitrate dehydrogenase: MmTuc01_0657.
Step 5: 2-Oxoadipate + Acetyl-CoA <=> (R)-(Homo)2-citrate. 2-Oxoadipate + Acetyl-CoA + H2O <=> (R)-(Homo)2-citrate + CoA (R08331, EC 2.3.3.-). Catalysed by methanogen homocitrate synthase: MmTuc01_2834.
Step 6: (R)-(Homo)2-citrate <=> cis-(Homo)2-aconitate. (R)-(Homo)2-citrate <=> cis-(Homo)2-aconitate + H2O (R10392, EC 4.2.1.114). Catalysed by methanogen homoaconitase large subunit: MmTuc01_0417; methanogen homoaconitase small subunit: MmTuc01_0660.
Step 7: cis-(Homo)2-aconitate <=> (-)-threo-Iso(homo)2-citrate. cis-(Homo)2-aconitate + H2O <=> (-)-threo-Iso(homo)2-citrate (R10393, EC 4.2.1.114). Catalysed by methanogen homoaconitase large subunit: MmTuc01_0417; methanogen homoaconitase small subunit: MmTuc01_0660.
  Alternative to steps 6-7: (R)-(Homo)2-citrate <=> (-)-threo-Iso(homo)2-citrate (R10391, EC 4.2.1.114). Catalysed by methanogen homoaconitase large subunit: MmTuc01_0417; methanogen homoaconitase small subunit: MmTuc01_0660.
Step 8: (-)-threo-Iso(homo)2-citrate <=> 2-Oxopimelate. (-)-threo-Iso(homo)2-citrate + NAD+ <=> 2-Oxopimelate + CO2 + NADH + H+ (R08214, EC 1.1.1.-). Catalysed by methanogen homoisocitrate dehydrogenase: MmTuc01_0657.
Step 9: 2-Oxopimelate + Acetyl-CoA <=> (R)-(Homo)3-citrate. 2-Oxopimelate + Acetyl-CoA + H2O <=> (R)-(Homo)3-citrate + CoA (R08332, EC 2.3.3.-). Catalysed by methanogen homocitrate synthase: MmTuc01_2834.
Step 10: (R)-(Homo)3-citrate <=> cis-(Homo)3-aconitate. (R)-(Homo)3-citrate <=> cis-(Homo)3-aconitate + H2O (R10395, EC 4.2.1.114). Catalysed by methanogen homoaconitase large subunit: MmTuc01_0417; methanogen homoaconitase small subunit: MmTuc01_0660.
Step 11: cis-(Homo)3-aconitate <=> (-)-threo-Iso(homo)3-citrate. cis-(Homo)3-aconitate + H2O <=> (-)-threo-Iso(homo)3-citrate (R10396, EC 4.2.1.114). Catalysed by methanogen homoaconitase large subunit: MmTuc01_0417; methanogen homoaconitase small subunit: MmTuc01_0660.
  Alternative to steps 10-11: (R)-(Homo)3-citrate <=> (-)-threo-Iso(homo)3-citrate (R10394, EC 4.2.1.114). Catalysed by methanogen homoaconitase large subunit: MmTuc01_0417; methanogen homoaconitase small subunit: MmTuc01_0660.
Step 12: (-)-threo-Iso(homo)3-citrate <=> 2-Oxosuberate. (-)-threo-Iso(homo)3-citrate + NAD+ <=> 2-Oxosuberate + CO2 + NADH + H+ (R08215, EC 1.1.1.-). Catalysed by methanogen homoisocitrate dehydrogenase: MmTuc01_0657.

## Methanogenesis, acetate => methane (module M00357, complete in this genome)
Step 1: Acetate <=> Acetyl phosphate. ATP + Acetate <=> ADP + Acetyl phosphate (R00315, EC 2.7.2.1). Catalysed by acetate kinase: MmTuc01_0508.
Step 2: Acetyl phosphate <=> Acetyl-CoA. Acetyl-CoA + Orthophosphate <=> CoA + Acetyl phosphate (R00230, EC 2.3.1.8). Catalysed by phosphate acetyltransferase: MmTuc01_0509.
  Alternative to steps 1-2: Acetate <=> Acetyl-CoA. ATP + Acetate + CoA <=> AMP + Diphosphate + Acetyl-CoA (R00235, EC 6.2.1.1). Catalysed by acetyl-CoA synthetase: MmTuc01_3276.
Step 3: Acetyl-CoA <=> 5-Methyl-5,6,7,8-tetrahydromethanopterin. Acetyl-CoA + 5,6,7,8-Tetrahydromethanopterin <=> CoA + 5-Methyl-5,6,7,8-tetrahydromethanopterin + CO (R09096). Catalysed by acetyl-CoA decarbonylase/synthase, CODH/ACS complex subunit beta: MmTuc01_0702; acetyl-CoA decarbonylase/synthase, CODH/ACS complex subunit delta: MmTuc01_2153; acetyl-CoA decarbonylase/synthase, CODH/ACS complex subunit gamma: MmTuc01_2152.
Step 4: 5-Methyl-5,6,7,8-tetrahydromethanopterin + Coenzyme M => 2-(Methylthio)ethanesulfonate. 5-Methyl-5,6,7,8-tetrahydromethanopterin + Coenzyme M + 2 Sodium cation(side 1) <=> 5,6,7,8-Tetrahydromethanopterin + 2-(Methylthio)ethanesulfonate + 2 Sodium cation(side 2) (R04347, EC 7.2.1.4). Catalysed by tetrahydromethanopterin S-methyltransferase subunit A: MmTuc01_0261, MmTuc01_1608, MmTuc01_2304; tetrahydromethanopterin S-methyltransferase subunit B: MmTuc01_1609; tetrahydromethanopterin S-methyltransferase subunit C: MmTuc01_1610; tetrahydromethanopterin S-methyltransferase subunit D: MmTuc01_1611; tetrahydromethanopterin S-methyltransferase subunit E: MmTuc01_1612; tetrahydromethanopterin S-methyltransferase subunit F: MmTuc01_1607; tetrahydromethanopterin S-methyltransferase subunit G: MmTuc01_1606; tetrahydromethanopterin S-methyltransferase subunit H: MmTuc01_0262, MmTuc01_1605.
Step 5: 2-(Methylthio)ethanesulfonate + Coenzyme B <=> Methane + Coenzyme M 7-mercaptoheptanoylthreonine-phosphate heterodisulfide. Coenzyme B + 2-(Methylthio)ethanesulfonate <=> Coenzyme M 7-mercaptoheptanoylthreonine-phosphate heterodisulfide + Methane (R04541, EC 2.8.4.1). Catalysed by methyl-coenzyme M reductase alpha subunit: MmTuc01_1281; methyl-coenzyme M reductase beta subunit: MmTuc01_1285; methyl-coenzyme M reductase gamma subunit: MmTuc01_1282.
Step 6: Coenzyme M 7-mercaptoheptanoylthreonine-phosphate heterodisulfide <=> Coenzyme B + Coenzyme M. Coenzyme B + Coenzyme M + 2 Oxidized ferredoxin <=> Coenzyme M 7-mercaptoheptanoylthreonine-phosphate heterodisulfide + 2 Reduced ferredoxin + 2 H+ (R11931, EC 1.8.7.3). Catalysed by heterodisulfide reductase subunit A2: MmTuc01_0062; heterodisulfide reductase subunit B2: MmTuc01_1010; heterodisulfide reductase subunit C2: MmTuc01_1009; heterodisulfide reductase subunit A1: MmTuc01_0395; heterodisulfide reductase subunit C1: MmTuc01_0396. Alternatively: Coenzyme M 7-mercaptoheptanoylthreonine-phosphate heterodisulfide + Dihydromethanophenazine <=> Coenzyme B + Coenzyme M + Methanophenazine (R04540, EC 1.8.98.1). Catalysed by heterodisulfide reductase subunit D: MmTuc01_1920; heterodisulfide reductase subunit E: MmTuc01_1919. Alternatively: Coenzyme B + Coenzyme M + 2 Coenzyme F420 + 2 Reduced ferredoxin + 2 H+ <=> Coenzyme M 7-mercaptoheptanoylthreonine-phosphate heterodisulfide + 2 Reduced coenzyme F420 + 2 Oxidized ferredoxin (R11928, EC 1.8.98.4). Catalysed by heterodisulfide reductase subunit A2: MmTuc01_0062; heterodisulfide reductase subunit B2: MmTuc01_1010; heterodisulfide reductase subunit C2: MmTuc01_1009. Alternatively: Coenzyme B + Coenzyme M + 2 Reduced ferredoxin + 2 H+ <=> Coenzyme M 7-mercaptoheptanoylthreonine-phosphate heterodisulfide + 2 Oxidized ferredoxin + 2 Hydrogen (R11943, EC 1.8.98.5). Catalysed by heterodisulfide reductase subunit A2: MmTuc01_0062; heterodisulfide reductase subunit B2: MmTuc01_1010; heterodisulfide reductase subunit C2: MmTuc01_1009. Alternatively: Coenzyme B + Coenzyme M + 2 Reduced ferredoxin + 2 CO2 + 2 H+ <=> Coenzyme M 7-mercaptoheptanoylthreonine-phosphate heterodisulfide + 2 Oxidized ferredoxin + 2 Formate (R11944, EC 1.8.98.6). Catalysed by heterodisulfide reductase subunit A2: MmTuc01_0062; heterodisulfide reductase subunit B2: MmTuc01_1010; heterodisulfide reductase subunit C2: MmTuc01_1009.

## Methanogenesis, methylamine/dimethylamine/trimethylamine => methane (module M00563, complete in this genome)
Step 1: Methylamine <=> 2-(Methylthio)ethanesulfonate. Methylamine + Coenzyme M <=> Ammonia + 2-(Methylthio)ethanesulfonate (R09998, EC 2.1.1.247, 2.1.1.248). Catalysed by [methyl-Co(III) methylamine-specific corrinoid protein]:coenzyme M methyltransferase: MmTuc01_1497; methylamine---corrinoid protein Co-methyltransferase: MmTuc01_3441; monomethylamine corrinoid protein: MmTuc01_1495, MmTuc01_3440.
Step 2: New starting compound: Dimethylamine <=> 2-(Methylthio)ethanesulfonate. Dimethylamine + Coenzyme M <=> 2-(Methylthio)ethanesulfonate + Methylamine (R09999, EC 2.1.1.247). Catalysed by [methyl-Co(III) methylamine-specific corrinoid protein]:coenzyme M methyltransferase: MmTuc01_1497.
Step 3: New starting compound: Trimethylamine <=> 2-(Methylthio)ethanesulfonate. Trimethylamine + Coenzyme M <=> 2-(Methylthio)ethanesulfonate + Dimethylamine (R09124, EC 2.1.1.247, 2.1.1.250). Catalysed by [methyl-Co(III) methylamine-specific corrinoid protein]:coenzyme M methyltransferase: MmTuc01_1497; trimethylamine---corrinoid protein Co-methyltransferase: MmTuc01_1765; trimethylamine corrinoid protein: MmTuc01_1766.
Step 4: 2-(Methylthio)ethanesulfonate + Coenzyme B <=> Methane + Coenzyme M 7-mercaptoheptanoylthreonine-phosphate heterodisulfide. Reaction R04541 (MmTuc01_1281, MmTuc01_1285, MmTuc01_1282), as in step 5 of module M00357.
Step 5: Coenzyme M 7-mercaptoheptanoylthreonine-phosphate heterodisulfide <=> Coenzyme B. Reaction R11931 (MmTuc01_0062, MmTuc01_1010, MmTuc01_1009, MmTuc01_0395, MmTuc01_0396), as in step 6 of module M00357. Alternatively: Reaction R04540 (MmTuc01_1920, MmTuc01_1919), as in step 6 of module M00357. Alternatively: Reaction R11928 (MmTuc01_0062, MmTuc01_1010, MmTuc01_1009), as in step 6 of module M00357. Alternatively: Reaction R11943 (MmTuc01_0062, MmTuc01_1010, MmTuc01_1009), as in step 6 of module M00357. Alternatively: Reaction R11944 (MmTuc01_0062, MmTuc01_1010, MmTuc01_1009), as in step 6 of module M00357.

## Pentose phosphate pathway, archaea, fructose-6P => ribose-5P (module M00580, complete in this genome)
Step 1: D-Fructose 6-phosphate <=> D-arabino-Hex-3-ulose 6-phosphate. D-arabino-Hex-3-ulose 6-phosphate <=> D-Fructose 6-phosphate (R05339, EC 5.3.1.27). Catalysed by 6-phospho-3-hexuloisomerase: MmTuc01_2419; 3-hexulose-6-phosphate synthase / 6-phospho-3-hexuloisomerase: MmTuc01_1255.
Step 2: D-arabino-Hex-3-ulose 6-phosphate <=> D-Ribulose 5-phosphate. D-Ribulose 5-phosphate + Formaldehyde <=> D-arabino-Hex-3-ulose 6-phosphate (R05338, EC 4.1.2.43). Catalysed by bifunctional enzyme Fae/Hps: MmTuc01_1325; 3-hexulose-6-phosphate synthase / 6-phospho-3-hexuloisomerase: MmTuc01_1255.
Step 3: D-Ribulose 5-phosphate <=> D-Ribose 5-phosphate. D-Ribose 5-phosphate <=> D-Ribulose 5-phosphate (R01056, EC 5.3.1.6). Catalysed by ribose 5-phosphate isomerase A: MmTuc01_0082.

## CAM (Crassulacean acid metabolism), dark (module M00168, complete in this genome)
Step 1: Phosphoenolpyruvate + CO2 <=> Oxaloacetate. Orthophosphate + Oxaloacetate <=> H2O + Phosphoenolpyruvate + CO2 (R00345, EC 4.1.1.31). Catalysed by phosphoenolpyruvate carboxylase: MmTuc01_3308.
Step 2: Oxaloacetate <=> (S)-Malate. (S)-Malate + NAD+ <=> Oxaloacetate + NADH + H+ (R00342, EC 1.1.1.37). Catalysed by malate dehydrogenase: MmTuc01_2047.

## Methanogenesis, CO2 => methane (module M00567, partly present)
Step 1: CO2 <=> Formylmethanofuran. Formylmethanofuran + 2 Oxidized ferredoxin + H2O <=> Methanofuran + 2 Reduced ferredoxin + CO2 + 2 H+ (R03015, EC 1.2.7.12). Catalysed by formylmethanofuran dehydrogenase subunit A: MmTuc01_1629, MmTuc01_2059; formylmethanofuran dehydrogenase subunit B: MmTuc01_0067, MmTuc01_1632, MmTuc01_2060; formylmethanofuran dehydrogenase subunit C: MmTuc01_1630; formylmethanofuran dehydrogenase subunit D: MmTuc01_0068, MmTuc01_1631, MmTuc01_2061; 4Fe-4S ferredoxin: MmTuc01_0066; formylmethanofuran dehydrogenase subunit E: MmTuc01_1674.
Step 2: Formylmethanofuran <=> 5-Formyl-5,6,7,8-tetrahydromethanopterin. Formylmethanofuran + 5,6,7,8-Tetrahydromethanopterin <=> Methanofuran + 5-Formyl-5,6,7,8-tetrahydromethanopterin (R03390, EC 2.3.1.101). Catalysed by formylmethanofuran--tetrahydromethanopterin N-formyltransferase: MmTuc01_1368.
Step 3: 5-Formyl-5,6,7,8-tetrahydromethanopterin <=> 5,10-Methenyltetrahydromethanopterin. 5,10-Methenyltetrahydromethanopterin + H2O <=> 5-Formyl-5,6,7,8-tetrahydromethanopterin + H+ (R03464, EC 3.5.4.27). Catalysed by methenyltetrahydromethanopterin cyclohydrolase: MmTuc01_2718.
Step 4: 5,10-Methenyltetrahydromethanopterin <=> 5,10-Methylenetetrahydromethanopterin. 5,10-Methylenetetrahydromethanopterin + Coenzyme F420 + H+ <=> 5,10-Methenyltetrahydromethanopterin + Reduced coenzyme F420 (R04456, EC 1.5.98.1). Catalysed by methylenetetrahydromethanopterin dehydrogenase: MmTuc01_1147.
Step 5: 5,10-Methylenetetrahydromethanopterin <=> 5-Methyl-5,6,7,8-tetrahydromethanopterin. Reaction R04464.
Step 6: 5-Methyl-5,6,7,8-tetrahydromethanopterin + Coenzyme M => 2-(Methylthio)ethanesulfonate. Reaction R04347 (MmTuc01_0261, MmTuc01_1608, MmTuc01_2304, MmTuc01_1609, MmTuc01_1610, MmTuc01_1611, MmTuc01_1612, MmTuc01_1607, MmTuc01_1606, MmTuc01_0262, MmTuc01_1605), as in step 4 of module M00357.
Step 7: 2-(Methylthio)ethanesulfonate + Coenzyme B <=> Methane + Coenzyme M 7-mercaptoheptanoylthreonine-phosphate heterodisulfide. Reaction R04541 (MmTuc01_1281, MmTuc01_1285, MmTuc01_1282), as in step 5 of module M00357.
Step 8: Coenzyme M 7-mercaptoheptanoylthreonine-phosphate heterodisulfide <=> Coenzyme B + Coenzyme M. Reaction R11931 (MmTuc01_0062, MmTuc01_1010, MmTuc01_1009, MmTuc01_0395, MmTuc01_0396), as in step 6 of module M00357. Alternatively: Reaction R04540 (MmTuc01_1920, MmTuc01_1919), as in step 6 of module M00357. Alternatively: Reaction R11928 (MmTuc01_0062, MmTuc01_1010, MmTuc01_1009), as in step 6 of module M00357. Alternatively: Reaction R11943 (MmTuc01_0062, MmTuc01_1010, MmTuc01_1009), as in step 6 of module M00357. Alternatively: Reaction R11944 (MmTuc01_0062, MmTuc01_1010, MmTuc01_1009), as in step 6 of module M00357.

## Reductive citrate cycle (Arnon-Buchanan cycle) (module M00173, partly present)
Step 1: Acetyl-CoA <=> Pyruvate. 2 Reduced ferredoxin + Acetyl-CoA + CO2 + 2 H+ <=> 2 Oxidized ferredoxin + Pyruvate + CoA (R01196, EC 1.2.7.1, 1.2.7.11). Catalysed by pyruvate ferredoxin oxidoreductase alpha subunit: MmTuc01_1387; pyruvate ferredoxin oxidoreductase beta subunit: MmTuc01_1386; pyruvate ferredoxin oxidoreductase delta subunit: MmTuc01_1388; pyruvate ferredoxin oxidoreductase gamma subunit: MmTuc01_1389; 2-oxoglutarate/2-oxoacid ferredoxin oxidoreductase subunit alpha: MmTuc01_0428; 2-oxoglutarate/2-oxoacid ferredoxin oxidoreductase subunit beta: MmTuc01_0427.
Step 2: Pyruvate <=> Phosphoenolpyruvate. ATP + Pyruvate + H2O <=> AMP + Phosphoenolpyruvate + Orthophosphate (R00199, EC 2.7.9.2). Catalysed by pyruvate, water dikinase: MmTuc01_2782. Alternatively: ATP + Pyruvate + Orthophosphate <=> AMP + Phosphoenolpyruvate + Diphosphate (R00206, EC 2.7.9.1). Catalysed by pyruvate, orthophosphate dikinase: MmTuc01_1846.
Step 3: Phosphoenolpyruvate <=> Oxaloacetate. Reaction R00345 (MmTuc01_3308), as in step 1 of module M00168.
  Alternative to steps 2-3: Pyruvate <=> Oxaloacetate. ATP + Pyruvate + HCO3- <=> ADP + Orthophosphate + Oxaloacetate (R00344, EC 6.4.1.1). Catalysed by pyruvate carboxylase subunit A: MmTuc01_1907; pyruvate carboxylase subunit B: MmTuc01_1906.
Step 4: Oxaloacetate <=> (S)-Malate. Reaction R00342 (MmTuc01_2047), as in step 2 of module M00168.
Step 5: (S)-Malate <=> Fumarate. (S)-Malate <=> Fumarate + H2O (R01082, EC 4.2.1.2). Catalysed by fumarate hydratase subunit alpha: MmTuc01_3146; fumarate hydratase subunit beta: MmTuc01_3147.
Step 6: Fumarate <=> Succinate. Reaction R02164 or R00402.
Step 7: Succinate <=> Succinyl-CoA. Reaction R00405.
Step 8: Succinyl-CoA <=> 2-Oxoglutarate. 2 Reduced ferredoxin + Succinyl-CoA + CO2 + 2 H+ <=> 2 Oxidized ferredoxin + 2-Oxoglutarate + CoA (R01197, EC 1.2.7.11, 1.2.7.3). Catalysed by 2-oxoglutarate/2-oxoacid ferredoxin oxidoreductase subunit alpha: MmTuc01_0428; 2-oxoglutarate/2-oxoacid ferredoxin oxidoreductase subunit beta: MmTuc01_0427.
Step 9: 2-Oxoglutarate <=> Isocitrate. Reaction R00267.
Step 10: Isocitrate <=> cis-Aconitate. Isocitrate <=> cis-Aconitate + H2O (R01900, EC 4.2.1.3). Catalysed by aconitate hydratase: MmTuc01_1587.
Step 11: cis-Aconitate <=> Citrate. Citrate <=> cis-Aconitate + H2O (R01325, EC 4.2.1.3). Catalysed by aconitate hydratase: MmTuc01_1587.
Step 12: Citrate <=> (3S)-Citryl-CoA. Reaction R01322.
Step 13: (3S)-Citryl-CoA <=> Oxaloacetate + Acetyl-CoA. Reaction R00354.

## Reductive pentose phosphate cycle (Calvin cycle) (module M00165, partly present)
Step 1: CO2 + D-Ribulose 1,5-bisphosphate <=> 3-Phospho-D-glycerate. D-Ribulose 1,5-bisphosphate + CO2 + H2O <=> 2 3-Phospho-D-glycerate (R00024, EC 4.1.1.39). Catalysed by ribulose-bisphosphate carboxylase large chain: MmTuc01_1292.
Step 2: 3-Phospho-D-glycerate <=> 3-Phospho-D-glyceroyl phosphate. ATP + 3-Phospho-D-glycerate <=> ADP + 3-Phospho-D-glyceroyl phosphate (R01512, EC 2.7.2.3). Catalysed by phosphoglycerate kinase: MmTuc01_0500.
Step 3: 3-Phospho-D-glyceroyl phosphate <=> D-Glyceraldehyde 3-phosphate. D-Glyceraldehyde 3-phosphate + Orthophosphate + NAD+ <=> 3-Phospho-D-glyceroyl phosphate + NADH + H+ (R01061, EC 1.2.1.59). Catalysed by glyceraldehyde-3-phosphate dehydrogenase (NAD(P)+) (phosphorylating): MmTuc01_2831. Alternatively: D-Glyceraldehyde 3-phosphate + Orthophosphate + NADP+ <=> 3-Phospho-D-glyceroyl phosphate + NADPH + H+ (R01063, EC 1.2.1.59). Catalysed by glyceraldehyde-3-phosphate dehydrogenase (NAD(P)+) (phosphorylating): MmTuc01_2831.
Step 4: D-Glyceraldehyde 3-phosphate <=> Glycerone phosphate (R01015, EC 5.3.1.1). Catalysed by triosephosphate isomerase (TIM): MmTuc01_1324.
Step 5: D-Glyceraldehyde 3-phosphate + Glycerone phosphate <=> D-Fructose 1,6-bisphosphate. D-Fructose 1,6-bisphosphate <=> Glycerone phosphate + D-Glyceraldehyde 3-phosphate (R01068, EC 4.1.2.13). Catalysed by fructose-bisphosphate aldolase / 6-deoxy-5-ketofructose 1-phosphate synthase: MmTuc01_0735; fructose-bisphosphate aldolase / 2-amino-3,7-dideoxy-D-threo-hept-6-ulosonate synthase: MmTuc01_1317, MmTuc01_1701.
Step 6: D-Fructose 1,6-bisphosphate <=> D-Fructose 6-phosphate. D-Fructose 1,6-bisphosphate + H2O <=> D-Fructose 6-phosphate + Orthophosphate (R00762, EC 3.1.3.11). Catalysed by fructose-1,6-bisphosphatase II: MmTuc01_2233.
Step 7: D-Fructose 6-phosphate + D-Glyceraldehyde 3-phosphate <=> D-Erythrose 4-phosphate + D-Xylulose 5-phosphate. Reaction R01067.
Step 8: D-Erythrose 4-phosphate + Glycerone phosphate <=> Sedoheptulose 1,7-bisphosphate. Reaction R01829.
Step 9: From the product of step 7: D-Erythrose 4-phosphate + D-Fructose 6-phosphate <=> Sedoheptulose 7-phosphate + D-Glyceraldehyde 3-phosphate. Reaction R08575.
Step 10: From the product of step 8: Sedoheptulose 1,7-bisphosphate <=> Sedoheptulose 7-phosphate. Reaction R01845.
Step 11: Sedoheptulose 7-phosphate + D-Glyceraldehyde 3-phosphate <=> D-Ribose 5-phosphate + D-Xylulose 5-phosphate. Reaction R01641.
Step 12: D-Ribose 5-phosphate <=> D-Ribulose 5-phosphate. Reaction R01056 (MmTuc01_0082), as in step 3 of module M00580.
Step 13: From the product of step 11: D-Xylulose 5-phosphate <=> D-Ribulose 5-phosphate. Reaction R01529.
Step 14: D-Ribulose 5-phosphate <=> D-Ribulose 1,5-bisphosphate. Reaction R01523.

## F420 biosynthesis, archaea (module M00378, partly present)
Step 1: 5-Amino-6-(1-D-ribitylamino)uracil <=> 5-Amino-5-(4-hydroxybenzyl)-6-(D-ribitylimino)-5,6-dihydrouracil. 5-Amino-6-(1-D-ribitylamino)uracil + L-Tyrosine + S-Adenosyl-L-methionine <=> 5-Amino-5-(4-hydroxybenzyl)-6-(D-ribitylimino)-5,6-dihydrouracil + Iminoglycine + L-Methionine + 5'-Deoxyadenosine (R12161, EC 2.5.1.147). Catalysed by 5-amino-6-(D-ribitylamino)uracil---L-tyrosine 4-hydroxyphenyl transferase: MmTuc01_2546.
Step 2: 5-Amino-5-(4-hydroxybenzyl)-6-(D-ribitylimino)-5,6-dihydrouracil <=> 7,8-Didemethyl-8-hydroxy-5-deazariboflavin. Reaction R12162.
Step 3: New starting compound: (2S)-2-Phospholactate <=> (2S)-Lactyl-2-diphospho-5'-guanosine. (2S)-2-Phospholactate + GTP <=> (2S)-Lactyl-2-diphospho-5'-guanosine + Diphosphate (R09397, EC 2.7.7.68). Catalysed by 2-phospho-L-lactate/phosphoenolpyruvate guanylyltransferase: MmTuc01_2547.
Step 4: (2S)-Lactyl-2-diphospho-5'-guanosine + 7,8-Didemethyl-8-hydroxy-5-deazariboflavin <=> Coenzyme F420-0. 7,8-Didemethyl-8-hydroxy-5-deazariboflavin + (2S)-Lactyl-2-diphospho-5'-guanosine <=> Coenzyme F420-0 + GMP (R09398, EC 2.7.8.28). Catalysed by LPPG:FO 2-phospho-L-lactate transferase: MmTuc01_1948.
Step 5: Coenzyme F420-0 <=> Coenzyme F420-1. Coenzyme F420-0 + GTP + L-Glutamate <=> Coenzyme F420-1 + GDP + Orthophosphate (R09399, EC 6.3.2.31). Catalysed by coenzyme F420-0:L-glutamate ligase / coenzyme F420-1:gamma-L-glutamate ligase: MmTuc01_1480.
Step 6: Coenzyme F420-1 <=> Coenzyme F420. Coenzyme F420-1 + GTP + L-Glutamate <=> Coenzyme F420 + GDP + Orthophosphate (R09400, EC 6.3.2.34). Catalysed by coenzyme F420-0:L-glutamate ligase / coenzyme F420-1:gamma-L-glutamate ligase: MmTuc01_1480.

## Acetyl-CoA pathway, CO2 => acetyl-CoA (module M00422, partly present)
Step 1: CO2 <=> CO. CO + H2O + 2 Oxidized ferredoxin <=> CO2 + 2 Reduced ferredoxin + 2 H+ (R07157, EC 1.2.7.4). Catalysed by anaerobic carbon-monoxide dehydrogenase, CODH/ACS complex subunit alpha: MmTuc01_0700; anaerobic carbon-monoxide dehydrogenase iron sulfur subunit: MmTuc01_0130; anaerobic carbon-monoxide dehydrogenase catalytic subunit: MmTuc01_0129, MmTuc01_2347.
Step 2: CO <=> Acetyl-CoA. Reaction R09096 (MmTuc01_0702, MmTuc01_2153, MmTuc01_2152), as in step 3 of module M00357. Alternatively: Acetyl-CoA + Tetrahydrosarcinapterin <=> CoA + 5-Methyl-H4SPT + CO (R10219). Catalysed by acetyl-CoA decarbonylase/synthase, CODH/ACS complex subunit beta: MmTuc01_0702; acetyl-CoA decarbonylase/synthase, CODH/ACS complex subunit delta: MmTuc01_2153; acetyl-CoA decarbonylase/synthase, CODH/ACS complex subunit gamma: MmTuc01_2152.

## Coenzyme F430 biosynthesis, sirohydrochlorin => coenzyme F430 (module M00836, partly present)
Step 1: Sirohydrochlorin <=> Nickel-sirohydrochlorin. Sirohydrochlorin + Nickel(2+) <=> Nickel-sirohydrochlorin + 2 H+ (R11626, EC 4.99.1.11). Catalysed by sirohydrochlorin cobalto/nickelchelatase: MmTuc01_0537.
Step 2: Nickel-sirohydrochlorin <=> Nickel-sirohydrochlorin a,c-diamide. Reaction R11627.
Step 3: Nickel-sirohydrochlorin a,c-diamide <=> 15,17(3)-Seco-F430-17(3)-acid. ATP + Nickel-sirohydrochlorin a,c-diamide + 3 Reduced acceptor + H2O <=> ADP + Orthophosphate + 15,17(3)-Seco-F430-17(3)-acid + 3 Acceptor (R11628, EC 6.3.3.7). Catalysed by Ni-sirohydrochlorin a,c-diamide reductive cyclase subunit CfbC: MmTuc01_0532; Ni-sirohydrochlorin a,c-diamide reductive cyclase subunit CfbD: MmTuc01_0533.
Step 4: 15,17(3)-Seco-F430-17(3)-acid <=> Coenzyme F430. Reaction R11629.
